adenosine nucleotides degradation II in an organism or community that the file does not name
Subsystem of NM10 (wtscott31/megasphaera-mjr8396c-gem), a genome-scale metabolic model of an organism or community that the file does not name. It holds 28 reactions and 4 genes.

reaction | equation | compartment | EC | gene rule | PMID
rxn00132_c0: Adenosine 5'-monophosphate phosphohydrolase | H2O + AMP → Phosphate + Adenosine | cytosol | 3.1.3.5 | APHY01000030_1_8 | -
rxn01137_c0: Adenosine aminohydrolase | H+ + H2O + Adenosine → NH3 + Inosine | cytosol | 3.5.4.4 | - | -
rxn01358_c0: inosine:phosphate alpha-D-ribosyltransferase | Phosphate + Inosine ⇌ Ribose 1-phosphate + HYXN | cytosol | 2.4.2.1 | APHY01000022_1_110 or APHY01000036_1_4 | -
rxn01985_c0: Deoxyinosine:orthophosphate ribosyltransferase | Phosphate + Deoxyinosine ⇌ HYXN + deoxyribose-1-phosphate | cytosol | 2.4.2.2, 2.4.2.4 | APHY01000022_1_110 or APHY01000035_1_12 or APHY01000036_1_4 | -
rxn01446_c0: Deoxyguanosine:orthophosphate ribosyltransferase | Phosphate + Deoxyguanosine ⇌ deoxyribose-1-phosphate + Guanine | cytosol | 2.4.2.2, 2.4.2.4 | APHY01000022_1_110 or APHY01000035_1_12 or APHY01000036_1_4 | -
rxn01548_c0: guanosine:phosphate alpha-D-ribosyltransferase | Phosphate + Guanosine ⇌ Ribose 1-phosphate + Guanine | cytosol | 2.4.2.1 | APHY01000022_1_110 or APHY01000036_1_4 | -
rxn01138_c0: Adenosine:phosphate alpha-D-ribosyltransferase | Phosphate + Adenosine ⇌ Ribose 1-phosphate + Adenine | cytosol | 2.4.2.1 | APHY01000022_1_110 or APHY01000036_1_4 | -
rxn01859_c0: Deoxyadenosine:orthophosphate ribosyltransferase | Phosphate + Deoxyadenosine ⇌ Adenine + deoxyribose-1-phosphate | cytosol | 2.4.2.1 | APHY01000022_1_110 or APHY01000036_1_4 | -
rxn01799_c0: deoxyuridine:orthophosphate 2-deoxy-D-ribosyltransferase | Phosphate + Deoxyuridine ⇌ Uracil + deoxyribose-1-phosphate | cytosol | 2.4.2.2, 2.4.2.4 | APHY01000022_1_110 or APHY01000035_1_12 or APHY01000036_1_4 | -
rxn01684_c0: purine-nucleoside:phosphate ribosyltransferase | Phosphate + Nebularine ⇌ Ribose 1-phosphate + Purine | cytosol | 2.4.2.1 | APHY01000022_1_110 or APHY01000036_1_4 | -
rxn00363_c0: Cytidine-5'-monophosphate phosphohydrolase | H2O + CMP → Phosphate + Cytidine | cytosol | 3.1.3.5 | APHY01000030_1_8 | -
rxn00708_c0: Uridine 5'-monophosphate phosphohydrolase | H2O + UMP → Phosphate + Uridine | cytosol | 3.1.3.5 | APHY01000030_1_8 | -
rxn00831_c0: Inosine 5'-monophosphate phosphohydrolase | H2O + IMP → Phosphate + Inosine | cytosol | 3.1.3.5 | APHY01000030_1_8 | -
rxn00913_c0: Guanosine 5'-monophosphate phosphohydrolase | H2O + GMP → Phosphate + Guanosine | cytosol | 3.1.3.5 | APHY01000030_1_8 | -
rxn01145_c0: Thymidylate 5'-phosphohydrolase | H2O + dTMP → Phosphate + Thymidine | cytosol | 3.1.3.5 | APHY01000030_1_8 | -
rxn01218_c0: 2'-Deoxycytidine 5'-monophosphate phosphohydrolase | H2O + dCMP → Phosphate + Deoxycytidine | cytosol | 3.1.3.5 | APHY01000030_1_8 | -
rxn01445_c0: 2'-Deoxyguanosine 5'-monophosphate phosphohydrolase | H2O + dGMP → Phosphate + Deoxyguanosine | cytosol | 3.1.3.5 | APHY01000030_1_8 | -
rxn01507_c0: 2'-Deoxyadenosine 5'-monophosphate phosphohydrolase | H2O + dAMP → Phosphate + Deoxyadenosine | cytosol | 3.1.3.5 | APHY01000030_1_8 | -
rxn01858_c0: Deoxyadenosine aminohydrolase | H+ + H2O + Deoxyadenosine → NH3 + Deoxyinosine | cytosol | 3.5.4.4 | - | -
rxn01521_c0: 2'-Deoxyuridine 5'-monophosphate phosphohydrolase | H2O + dUMP → Phosphate + Deoxyuridine | cytosol | 3.1.3.5 | APHY01000030_1_8 | -
rxn01670_c0: Nicotinamide ribonucleotide phosphohydrolase | H2O + Nicotinamide ribonucleotide → Phosphate + N-Ribosylnicotinamide | cytosol | 3.1.3.5 | APHY01000030_1_8 | -
rxn01646_c0: N-Ribosylnicotinamide:orthophosphate ribosyltransferase | Phosphate + N-Ribosylnicotinamide → H+ + Ribose 1-phosphate + Nicotinamide | cytosol | 2.4.2.1 | APHY01000022_1_110 or APHY01000036_1_4 | -
rxn01961_c0: Xanthosine 5'-phosphate phosphohydrolase | H2O + XMP → Phosphate + Xanthosine | cytosol | 3.1.3.5 | APHY01000030_1_8 | -
rxn01649_c0: Xanthosine:orthophosphate ribosyltransferase | Phosphate + Xanthosine → Ribose 1-phosphate + XAN | cytosol | 2.4.2.1 | APHY01000022_1_110 or APHY01000036_1_4 | -
rxn02400_c0: Nicotinate D-ribonucleotide phosphohydrolase | H2O + Nicotinate ribonucleotide → Phosphate + Nicotinate D-ribonucleoside | cytosol | 3.1.3.5 | APHY01000030_1_8 | -
rxn01647_c0: Nicotinate D-ribonucleoside:orthophosphate ribosyltransferase | Phosphate + Nicotinate D-ribonucleoside → H+ + Ribose 1-phosphate + Niacin | cytosol | 2.4.2.1 | APHY01000022_1_110 or APHY01000036_1_4 | -
rxn05050_c0: 5'-ribonucleotide phosphohydrolase | H2O + 5'-Ribonucleotide → H+ + Phosphate + Ribonucleoside | cytosol | 3.1.3.5 | APHY01000030_1_8 | -
rxn09010_c0: 5'-nucleotidase (dIMP) | H2O + dIMP → Phosphate + Deoxyinosine | cytosol | 3.1.3.5 | APHY01000030_1_8 | -